Pathway: Sulfur relay system - Xenorhabdus nematophila AN6/1
KEGG pathway xnm04122
Organism: Xenorhabdus nematophila AN6/1 (Prokaryotes > Bacteria > Enterobacteria > Xenorhabdus)
Genes are placed on KEGG's reference pathway by orthology. The organism may not use every step.
Class: Genetic Information Processing > Folding, sorting and degradation

Interactions and regulation (reference wiring, genes placed by orthology):
* iscS/XNC2_1665 [iscS] activates sseA.
* iscS/XNC2_1665 [iscS] activates sirA.
* sirA activates XNC2_4215 [tusD].
* XNC2_4215 [tusD] activates XNC2_4216 [tusC] and yccK.
* yccK activates mnmA by binding.
* moaD binds moeB.
* moaD activates moaE.
* iscS/XNC2_1665 [iscS] activates moeB.
* XNC2_4217 [tusB] activates XNC2_4216 [tusC].
* iscS/XNC2_1665 [iscS] activates thiI.
* thiI binds thiF.
* thiS activates thiF.

Genes:
* XNC2_1665: putative cysteine desulfurase (tRNA sulfurtransferase), PLP-dependent [K04487; EC 2.8.1.7]
* iscS (XNC2_3175): cysteine desulfurase (tRNA sulfurtransferase), PLP-dependent [K04487; EC 2.8.1.7]
* sseA (XNC2_1434): 3-mercaptopyruvate sulfurtransferase [K01011; EC 2.8.1.1, 2.8.1.2]
* sirA (XNC2_0645): small ubiquitous RNA-binding protein required for normal growth, cytoplasmic [K04085; EC 2.8.1.-]
* XNC2_4217: conserved hypothetical protein [K07237]
* XNC2_4216: conserved hypothetical protein [K07236]
* XNC2_4215: putative intracellular sulfur oxidation protein [K07235; EC 2.8.1.-]
* yccK (XNC2_1919): putative anaerobic sulfite reductase gamma subunit [K11179; EC 2.8.1.-]
* mnmA (XNC2_2604): tRNA (5-methylaminomethyl-2-thiouridylate)-methyltransferase [K00566; EC 2.8.1.13]
* moaE (XNC2_1413): molybdopterin converting factor, subunit 2 [K03635; EC 2.8.1.12]
* moaA (XNC2_1410): molybdopterin biosynthesis protein A [K03639; EC 4.1.99.22]
* moaD (XNC2_1412): molybdenum cofactor biosynthesis protein D [K03636]
* moeB (XNC2_1447): ATP-dependent adenylate transferase, modifies MoaD [K21029; EC 2.7.7.80]
* moaC (XNC2_1411): molybdenum cofactor biosynthesis protein C [K03637; EC 4.6.1.17]
* mog (XNC2_0695): putative molybdochetalase in molybdopterine biosynthesis, metal incorporation step [K03831; EC 2.7.7.75]
* thiI (XNC2_0981): sulfur transfer protein (from cys to ThiS and from IscS to U8-tRNA) [K03151; EC 2.8.1.4]
* thiS (XNC2_0570): C-terminally thiocarboxylated form is intermediate sulfur donor in thiazole formation; part of ThiF/ThiS complex; complexes with ThiG also [K03154]
* thiF (XNC2_0571): adenylation of ThiS; with ThiI, thiolation of ThiS; in thiazole synthesis [K03148; EC 2.7.7.73]
